One subsystem of SRR9274583.asm1 (Gibbons-Lab/2021_microbiome_course_data), a genome-scale metabolic model of an organism or community that the file does not name: 101 reactions and 75 genes.
The model file names no subsystems; reactions are grouped by the subsystem or pathway that their identifiers have in BiGG, VMH, KEGG or MetaCyc, so a group may be only a fragment of its pathway.

- Chorismate + L-Glutamine → 4-amino-4-deoxychorismate + L-Glutamate in the cytosol. 4-amino-4-deoxychorismate synthase (EC 2.6.1.85), encoded by k141_63_17 or k141_73_36 or k141_74_327 or (k141_63_17 and k141_73_36) or (k141_63_17 and k141_74_327).
- 4-amino-4-deoxychorismate → 4-Aminobenzoate + H+ + Pyruvate in the cytosol. 4-aminobenzoate synthase (EC 4.1.3.38), encoded by k141_10_62 or k141_74_327 or k141_74_328 or (k141_63_17 and k141_74_327).
- 4-Aminobenzoate + 6-hydroxymethyl-dihydropterin pyrophosphate → Dihydropteroate + Diphosphate in the cytosol. Dihydropteroate synthase (EC 2.5.1.15), encoded by k141_39_86.
- ATP + Dihydropteroate + L-Glutamate → ADP + 7,8-Dihydrofolate + H+ + Phosphate in the cytosol. Dihydrofolate synthase (EC 6.3.2.12, 6.3.2.17), encoded by k141_74_189.
- 7,8-Dihydrofolate + H+ + NADPH ⇌ NADP+ + 5,6,7,8-Tetrahydrofolate in the cytosol. Dihydrofolate reductase (EC 1.5.1.3), encoded by k141_39_86 or k141_51_27 or k141_51_28.
- Glyceraldehyde 3-phosphate + H+ + Pyruvate → CO2 + 1-deoxy-D-xylulose 5-phosphate in the cytosol. 1-deoxy-D-xylulose 5-phosphate synthase (EC 2.2.1.7), encoded by k141_19_87.
- 1-deoxy-D-xylulose 5-phosphate + H+ + NADPH → 2-C-methyl-D-erythritol 4-phosphate + NADP+ in the cytosol. 1-deoxy-D-xylulose reductoisomerase (EC 1.1.1.267), encoded by k141_74_120.
- 2-C-methyl-D-erythritol 4-phosphate + CTP + H+ → 4-(cytidine 5'-diphospho)-2-C-methyl-D-erythritol + Diphosphate in the cytosol. 2-C-methyl-D-erythritol 4-phosphate cytidylyltransferase (EC 2.7.7.60), encoded by k141_36_180 or k141_74_320.
- 4-(cytidine 5'-diphospho)-2-C-methyl-D-erythritol + ATP → 2-phospho-4-(cytidine 5'-diphospho)-2-C-methyl-D-erythritol + ADP + H+ in the cytosol. 4-(cytidine 5'-diphospho)-2-C-methyl-D-erythritol kinase (EC 2.7.1.148), encoded by k141_14_70.
- 2-phospho-4-(cytidine 5'-diphospho)-2-C-methyl-D-erythritol → 2-C-methyl-D-erythritol 2,4-cyclodiphosphate + CMP in the cytosol. 2-C-methyl-D-erythritol 2,4-cyclodiphosphate synthase (EC 4.6.1.12), encoded by k141_74_356.
- 2-C-methyl-D-erythritol 2,4-cyclodiphosphate + NADH → 1-hydroxy-2-methyl-2-(E)-butenyl 4-diphosphate + H2O + NAD+ in the cytosol. 2C-methyl-D-erythritol 2,4 cyclodiphosphate dehydratase, encoded by k141_74_121.
- 1-hydroxy-2-methyl-2-(E)-butenyl 4-diphosphate + H+ + NADH → Dimethylallyl diphosphate + H2O + NAD+ in the cytosol. 1-hydroxy-2-methyl-2-(E)-butenyl 4-diphosphate reductase (dmpp) (EC 1.17.1.2), encoded by k141_74_199 or k141_74_361.
- Dimethylallyl diphosphate + Isopentenyl diphosphate → Geranyl diphosphate + Diphosphate in the cytosol. Dimethylallyltranstransferase (EC 2.5.1.1), encoded by k141_19_16.
- Geranyl diphosphate + Isopentenyl diphosphate → Farnesyl diphosphate + Diphosphate in the cytosol. Geranyltranstransferase (EC 2.5.1.10), encoded by k141_19_16 or k141_74_124.
- Farnesyl diphosphate + 5 Isopentenyl diphosphate → All-trans-Octaprenyl diphosphate + 5 Diphosphate in the cytosol. Octaprenyl pyrophosphate synthase (EC 2.5.1.90), encoded by k141_19_16.
- 1,4-Dihydroxy-2-naphthoate + All-trans-Octaprenyl diphosphate → 2-Demethylmenaquinone 8 + CO2 + H+ + Diphosphate in the cytosol. 1,4-dihydroxy-2-naphthoate octaprenyltransferase, encoded by k141_51_16.
- 1,4-Dihydroxy-2-naphthoate + H+ + All-trans-Octaprenyl diphosphate → 2-Demethylmenaquinol 8 + CO2 + Diphosphate in the cytosol. 1,4-dihydroxy-2-naphthoate octaprenyltransferase (EC 2.5.1.74), encoded by k141_51_16.
- 4-Hydroxybenzoate + All-trans-Octaprenyl diphosphate → 3-Octaprenyl-4-hydroxybenzoate + Diphosphate in the cytosol. Hydroxybenzoate octaprenyltransferase (EC 2.5.1.39), no gene assigned.
- 3-Octaprenyl-4-hydroxybenzoate + H+ → 2-Octaprenylphenol + CO2 in the cytosol. Octaprenyl-hydroxybenzoate decarboxylase (EC 4.1.1.98), no gene assigned.
- 2-Octaprenylphenol + 0.5 O2 → 2-Octaprenyl-6-hydroxyphenol in the cytosol. 2-Octaprenylphenol hydroxylase, encoded by k141_36_113.
- Farnesyl diphosphate + 8 Isopentenyl diphosphate + H+ → 8 Diphosphate + Undecaprenyl diphosphate in the cytosol. Undecaprenyl diphosphate synthase (EC 2.5.1.31), encoded by k141_74_124.
- 1-hydroxy-2-methyl-2-(E)-butenyl 4-diphosphate + H+ + NADH → H2O + Isopentenyl diphosphate + NAD+ in the cytosol. 1-hydroxy-2-methyl-2-(E)-butenyl 4-diphosphate reductase (ipdp) (EC 1.17.1.2), encoded by k141_74_199 or k141_74_361.
- ATP + L-Cysteine + 1-deoxy-D-xylulose 5-phosphate + L-Tyrosine → 4-Hydroxy-benzyl alcohol + 4-Methyl-5-(2-phosphoethyl)-thiazole + L-Alanine + AMP + CO2 + H2O + H+ + Diphosphate in the cytosol. Thiazole phosphate synthesis, encoded by k141_10_50 or k141_74_215 or k141_74_64 or (k141_10_50 and k141_74_64) or (k141_36_32 and k141_74_215) or (k141_36_32 and k141_74_64) or (k141_74_215 and k141_74_64) or (k141_36_32 and k141_74_215 and k141_74_64).
- 2-Methyl-4-amino-5-hydroxymethylpyrimidine diphosphate + 4-Methyl-5-(2-phosphoethyl)-thiazole + H+ → Diphosphate + Thiamin monophosphate in the cytosol. Thiamine-phosphate diphosphorylase (EC 2.5.1.3), encoded by k141_74_94 or k141_74_97.
- ATP + Thiamin monophosphate → ADP + Thiamine diphosphate in the cytosol. Thiamine-phosphate kinase (EC 2.7.4.16), no gene assigned.
- H2O + Thiamine diphosphate → H+ + Phosphate + Thiamin monophosphate in the cytosol. Thiamin pyrophosphatase (EC 3.6.1.-, 3.6.1.15), encoded by k141_48_158.
- ATP + L-Glutamate + TRNA (Glu) → AMP + L-Glutamyl-tRNA(Glu) + Diphosphate in the cytosol. Glutamyl-tRNA synthetase (EC 6.1.1.17, 6.1.1.24), encoded by k141_48_20.
- L-Glutamyl-tRNA(Glu) + H+ + NADPH → L-Glutamate 1-semialdehyde + NADP+ + TRNA (Glu) in the cytosol. Glutamyl-tRNA reductase (EC 1.2.1.70), no gene assigned.
- L-Glutamate 1-semialdehyde ⇌ 5-Amino-4-oxopentanoate in the cytosol. Glutamate-1-semialdehyde aminotransferase (EC 5.4.3.8), no gene assigned.
- 2 5-Amino-4-oxopentanoate → 2 H2O + H+ + Porphobilinogen in the cytosol. Porphobilinogen synthase (EC 4.2.1.24), no gene assigned.
- Glyceraldehyde 3-phosphate + L-Glutamine + D-Ribulose 5-phosphate ⇌ L-Glutamate + 3 H2O + H+ + Phosphate + Pyridoxal 5'-phosphate in the cytosol. Pyridoxal 5-phosphate synthase (EC 4.3.3.6), encoded by k141_48_181 or (k141_48_181 and k141_48_182).
- H2O + Pyridoxal 5'-phosphate → Phosphate + Pyridoxal in the cytosol. Pyridoxal 5-phosphate phosphatase (EC 3.1.3.74), encoded by k141_36_90.
- 5-amino-1-(5-phospho-D-ribosyl)imidazole + H2O + NAD+ → 4-Amino-2-methyl-5-phosphomethylpyrimidine + 2 Formate + 3 H+ + NADH in the cytosol. 4-amino-2-methyl-5-phosphomethylpyrimidine synthetase, encoded by k141_74_97.
- 4-Amino-2-methyl-5-phosphomethylpyrimidine + ATP → 2-Methyl-4-amino-5-hydroxymethylpyrimidine diphosphate + ADP in the cytosol. Phosphomethylpyrimidine kinase (EC 2.7.4.7), encoded by k141_61_29 or k141_74_94.
- 5-Amino-6-(5'-phosphoribosylamino)uracil + H+ + NADPH → 5-Amino-6-(5'-phosphoribitylamino)uracil + NADP+ in the cytosol. 5-amino-6-(5-phosphoribosylamino)uracil reductase (EC 1.1.1.193), encoded by k141_14_90.
- 5-Amino-6-(5'-phosphoribitylamino)uracil + H2O → 4-(1-D-Ribitylamino)-5-aminouracil + Phosphate in the cytosol. Pyrimidine phosphatase (EC 3.1.3.-, 3.1.3.104), no gene assigned.
- 4-(1-D-Ribitylamino)-5-aminouracil + 3,4-dihydroxy-2-butanone 4-phosphate → 6,7-Dimethyl-8-(1-D-ribityl)lumazine + 2 H2O + Phosphate in the cytosol. Riboflavin synthase (EC 2.5.1.78, 2.5.1.9), no gene assigned.
- 2 6,7-Dimethyl-8-(1-D-ribityl)lumazine → 4-(1-D-Ribitylamino)-5-aminouracil + Riboflavin C17H20N4O6 in the cytosol. Riboflavin synthase (EC 2.5.1.9), no gene assigned.
- ATP + Riboflavin C17H20N4O6 → ADP + FMN C17H19N4O9P + H+ in the cytosol. Riboflavin kinase (EC 2.7.1.26), encoded by k141_36_273.
- ATP + FMN C17H19N4O9P + H+ → FAD + Diphosphate in the cytosol. FMN adenylyltransferase (EC 2.7.7.2), encoded by k141_36_273.
- L-Aspartate + Ubiquinone-8 → H+ + Iminoaspartate + Ubiquinol-8 in the cytosol. L-aspartate oxidase, encoded by k141_74_213.
- Dihydroxyacetone phosphate + Iminoaspartate → 2 H2O + Phosphate + Quinolinate in the cytosol. Quinolinate synthase (EC 2.5.1.72), encoded by k141_74_212.
- 2 H+ + 5-Phospho-alpha-D-ribose 1-diphosphate + Quinolinate → CO2 + Nicotinate D-ribonucleotide + Diphosphate in the cytosol. Nicotinate-nucleotide diphosphorylase (carboxylating) (EC 2.4.2.19), encoded by k141_74_214.
- L-Aspartate + Menaquinone 8 → H+ + Iminoaspartate + Menaquinol 8 in the cytosol. L-aspartate oxidase, encoded by k141_74_213.
- L-Aspartate + Fumarate → H+ + Iminoaspartate + Succinate in the cytosol. L-aspartate oxidase (EC 1.5.99), encoded by k141_74_213.
- L-Aspartate + O2 → Hydrogen peroxide + H+ + Iminoaspartate in the cytosol. L-aspartate oxidase (EC 1.4.3.16), encoded by k141_74_213.
- D-Ribulose 5-phosphate → 3,4-dihydroxy-2-butanone 4-phosphate + Formate in the cytosol. 3,4-Dihydroxy-2-butanone-4-phosphate synthase (EC 4.1.99.12), no gene assigned.
- D-Erythrose 4-phosphate + H2O + NAD+ ⇌ 4-Phospho-D-erythronate + 2 H+ + NADH in the cytosol. Erythrose 4-phosphate dehydrogenase (EC 1.2.1.72), encoded by k141_74_201.
- 4-Phospho-D-erythronate + NAD+ ⇌ H+ + NADH + 2-Oxo-3-hydroxy-4-phosphobutanoate in the cytosol. Erythronate 4-phosphate (4per) dehydrogenase (EC 1.1.1.290), encoded by k141_74_159.
- Fe2+ + Protoporphyrin → 2 H+ + Protoheme in the cytosol. Ferrochelatase (EC 4.99.1.1), no gene assigned.
- Reduced ferredoxin + H+ + NADP+ → Oxidized ferredoxin + NADPH in the cytosol. R01195, encoded by k141_63_43.
- ATP + GDP → AMP + H+ + Guanosine 3',5'-bis(diphosphate) in the cytosol. GDP diphosphokinase (EC 2.7.6.5), encoded by k141_19_3 or k141_19_34.
- H2O + Guanosine 3',5'-bis(diphosphate) → GDP + Diphosphate in the cytosol. Guanosine-3',5'-bis(diphosphate) 3'-diphosphatase (EC 3.1.7.2), encoded by k141_19_3 or k141_19_34.
- Oxidized glutathione + H+ + NADPH ⇌ 2 Reduced glutathione + NADP+ in the cytosol. Glutathione oxidoreductase (EC 1.8.1.7), encoded by k141_36_280 or k141_39_22.
- Reduced glutathione + H2O → Cys Gly + L-Glutamate in the periplasm. Glutathione hydralase (periplasmic) (EC 3.4.19.13), no gene assigned.
- GTP + H2O → 2-Amino-4-hydroxy-6-(erythro-1,2,3-trihydroxypropyl)dihydropteridine triphosphate + Formate + H+ in the cytosol. GTP cyclohydrolase I (EC 3.5.4.16), encoded by k141_39_87.
- 2-Amino-4-hydroxy-6-(erythro-1,2,3-trihydroxypropyl)dihydropteridine triphosphate + H2O → Dihydroneopterin monophosphate + H+ + Diphosphate in the cytosol. Dihydroneopterin triphosphate pyrophosphatase (EC 3.6.1.67), encoded by k141_14_85 or k141_19_98 or k141_36_114 or k141_63_35.
- Dihydroneopterin monophosphate + H2O → Dihydroneopterin + Phosphate in the cytosol. Dihydroneopterin monophosphate dephosphorylase (EC 3.6.1.-), encoded by k141_14_85 or k141_19_98 or k141_36_114 or k141_36_7.
- Dihydroneopterin ⇌ 6-hydroxymethyl dihydropterin + Glycolaldehyde in the cytosol. Dihydroneopterin aldolase reversible (EC 4.1.2.25), no gene assigned.
- 6-hydroxymethyl dihydropterin + ATP → 6-hydroxymethyl-dihydropterin pyrophosphate + AMP + H+ in the cytosol. 6-hydroxymethyl-dihydropterin pyrophosphokinase (EC 2.7.6.3), encoded by k141_39_85 or k141_39_86.
- ATP + GTP → AMP + Guanosine 3'-diphosphate 5'-triphosphate + H+ in the cytosol. GTP diphosphokinase (EC 2.7.6.5), encoded by k141_19_3 or k141_19_34.
- Guanosine 3'-diphosphate 5'-triphosphate + H2O → GTP + Diphosphate in the cytosol. Guanosine 3'-diphosphate 5'-triphosphate 3'-diphosphatase (EC 3.1.7.2), encoded by k141_19_3.
- Guanosine 3'-diphosphate 5'-triphosphate + H2O → H+ + Phosphate + Guanosine 3',5'-bis(diphosphate) in the cytosol. Guanosine-5'-triphosphate,3'-diphosphate diphosphatase (EC 3.6.1.11, 3.6.1.40), encoded by k141_74_332.
- 4-Methyl-5-(2-hydroxyethyl)-thiazole + ATP → 4-Methyl-5-(2-phosphoethyl)-thiazole + ADP + H+ in the cytosol. Hydroxyethylthiazole kinase (EC 2.7.1.50), encoded by k141_74_98.
- 4-Amino-5-hydroxymethyl-2-methylpyrimidine + ATP → 4-Amino-2-methyl-5-phosphomethylpyrimidine + ADP + H+ in the cytosol. Hydroxymethylpyrimidine kinase (ATP) (EC 2.7.1.49), encoded by k141_74_94.
- Chorismate ⇌ Isochorismate in the cytosol. Isochorismate synthase (EC 5.4.4.2), no gene assigned.
- Lipoyl-AMP → AMP + Lipoate (protein bound) in the cytosol. Lipoyl-adenylate protein ligase, encoded by k141_74_16.
- ATP + L-Threonine → ADP + H+ + L-Threonine O-3-phosphate in the cytosol. L threonine kinase (EC 2.7.1.177), encoded by k141_63_18 or k141_74_242.
- H2O + NAD+ → AMP + 2 H+ + NMN in the cytosol. NAD diphosphatase (EC 3.6.1.22, 3.6.1.9), encoded by k141_74_10 or k141_74_297.
- ATP + H+ + NMN → NAD+ + Diphosphate in the cytosol. Nicotinamide-nucleotide adenylyltransferase (EC 2.7.7.1, 2.7.7.18), encoded by k141_73_101.
- ATP + NAD+ → ADP + H+ + NADP+ in the cytosol. NAD kinase (EC 2.7.1.23), encoded by k141_73_111.
- H2O + NAD+ → ADPribose + H+ + Nicotinamide in the cytosol. NAD nucleosidase (EC 3.2.2.5, 3.2.2.6, 3.5.1.-), no gene assigned.
- H2O + Nicotinamide → Nicotinate + Ammonium in the cytosol. Nicotinamidase (EC 3.5.1.19), encoded by k141_10_80.
- ATP + H2O + Nicotinate + 5-Phospho-alpha-D-ribose 1-diphosphate → ADP + Nicotinate D-ribonucleotide + Phosphate + Diphosphate in the cytosol. Nicotinic acid mononucleotide pyrophosphorylase (EC 6.3.4.21), encoded by k141_48_156.
- ATP + Deamino-NAD+ + Ammonium → AMP + H+ + NAD+ + Diphosphate in the cytosol. NAD synthase (nh3) (EC 6.3.1.5, 6.3.5.1), encoded by k141_61_49.
- Dihydroxyacetone phosphate + L-Glutamine + D-Ribulose 5-phosphate → L-Glutamate + 3 H2O + H+ + Phosphate + Pyridoxal 5'-phosphate in the cytosol. PDBL_3, encoded by k141_48_181 and k141_48_182.
- Dihydroxyacetone phosphate + L-Glutamine + Alpha-D-Ribose 5-phosphate → L-Glutamate + 3 H2O + H+ + Phosphate + Pyridoxal 5'-phosphate in the cytosol. PDBL_4, encoded by k141_48_181 and k141_48_182.
- N-((R)-4-Phosphopantothenoyl)-L-cysteine + H+ → CO2 + Pantetheine 4'-phosphate in the cytosol. Phosphopantothenoylcysteine decarboxylase (EC 4.1.1.36), no gene assigned.
- ATP + H+ + Pantetheine 4'-phosphate → Dephospho-CoA + Diphosphate in the cytosol. Pantetheine-phosphate adenylyltransferase (EC 2.7.7.3), encoded by k141_48_148 or k141_74_362.
- ATP + Dephospho-CoA → ADP + CoA + H+ in the cytosol. Dephospho-CoA kinase (EC 2.7.1.24), encoded by k141_74_362.
- ATP + N Ribosylnicotinamide → ADP + H+ + NMN in the cytosol. Ribosylnicotinamide kinase (EC 2.7.1.22), no gene assigned.
- 2-Succinyl-6-hydroxy-2,4-cyclohexadiene-1-carboxylate → H2O + O-Succinylbenzoate in the cytosol. O-succinylbenzoate-CoA synthase (EC 4.2.1.113), no gene assigned.
- ATP + CoA + O-Succinylbenzoate → AMP + Diphosphate + O-Succinylbenzoyl-CoA in the cytosol. O-succinylbenzoate-CoA ligase (EC 6.2.1.26), encoded by k141_10_39.
- O-Succinylbenzoyl-CoA → CoA + 1,4-Dihydroxy-2-naphthoate in the cytosol. Naphthoate synthase (EC 4.1.3.36), no gene assigned.
- S-Adenosyl-L-methionine + NADPH + L-Tyrosine → P-Cresol + 5'-Deoxyadenosine + Dehydroglycine + H+ + L-Methionine + NADP+ in the cytosol. Tyrosine lyase (EC 4.1.99.19), encoded by k141_36_32.
- 5'-Deoxyadenosine + H2O → 5'-deoxyribose + Adenine in the cytosol. 5'-deoxyadenosine nuclosidase, no gene assigned.
- Hydroxymethylbilane → H2O + Uroporphyrinogen III in the cytosol. Uroporphyrinogen-III synthase (EC 4.2.1.75), no gene assigned.
- 4 H+ + Uroporphyrinogen III → 4 CO2 + Coproporphyrinogen III in the cytosol. Uroporphyrinogen decarboxylase (uroporphyrinogen III) (EC 4.1.1.37), no gene assigned.
- Coproporphyrinogen III + 2 H+ + O2 → 2 CO2 + 2 H2O + Protoporphyrinogen IX in the cytosol. Coproporphyrinogen oxidase (O2 required) (EC 1.3.3.3), encoded by k141_10_27.
- 2 S-Adenosyl-L-methionine + Coproporphyrinogen III → 2 CO2 + 2 5'-Deoxyadenosine + 2 L-Methionine + Protoporphyrinogen IX in the cytosol. Oxygen Independent coproporphyrinogen-III oxidase (EC 1.3.98.3, 1.3.99.22), encoded by k141_10_27.
- L-Aspartate + H+ → Beta-Alanine + CO2 in the cytosol. Aspartate 1-decarboxylase (EC 4.1.1.11, 4.1.1.15), no gene assigned.
- Beta-Alanine + ATP + (R)-Pantoate → AMP + H+ + (R)-Pantothenate + Diphosphate in the cytosol. Pantothenate synthase (EC 6.3.2.1), encoded by k141_56_18.
- ATP + (R)-Pantothenate → D-4'-Phosphopantothenate + ADP + H+ in the cytosol. Pantothenate kinase (EC 2.7.1.33), encoded by k141_39_7.
- 3-Methyl-2-oxobutanoate + H2O + 5,10-Methylenetetrahydrofolate → 2-Dehydropantoate + 5,6,7,8-Tetrahydrofolate in the cytosol. 3-methyl-2-oxobutanoate hydroxymethyltransferase (EC 2.1.2.11), no gene assigned.
- 2-Dehydropantoate + H+ + NADPH → NADP+ + (R)-Pantoate in the cytosol. 2-dehydropantoate 2-reductase (EC 1.1.1.169), encoded by k141_28_17 or k141_46_2 or k141_63_63.
- 4-Hydroxy-L-threonine + ATP → ADP + H+ + O-Phospho-4-hydroxy-L-threonine in the cytosol. 4-Hydroxy-L-threonine kinase (EC 2.7.1), no gene assigned.
- H2O + O-Phospho-4-hydroxy-L-threonine → 4-Hydroxy-L-threonine + Phosphate in the cytosol. 4-Hydroxy-L-threonine synthase (EC 4.2.3.1), encoded by k141_73_104.
- H2O + Pyridoxamine 5'-phosphate → Phosphate + Pyridoxamine in the cytosol. Hypothetical enyme (EC 3.1.3.74), no gene assigned.
- ATP + Pyridoxamine → ADP + H+ + Pyridoxamine 5'-phosphate in the cytosol. Pyridoxamine kinase (EC 2.7.1.35), encoded by k141_61_29.
- H2O + Pyridoxine 5'-phosphate → Phosphate + Pyridoxine in the cytosol. Pyridoxine 5-phosphate phosphatase (EC 3.1.3.74), encoded by k141_36_90.
- ATP + Pyridoxine → ADP + H+ + Pyridoxine 5'-phosphate in the cytosol. Pyridoxine kinase (EC 2.7.1.35), encoded by k141_61_29.

Genes: k141_73_104, k141_10_62, k141_74_327, k141_74_328, k141_63_17, k141_73_36, k141_74_97, k141_14_90, k141_74_213, k141_14_70, k141_10_27, k141_39_86, k141_51_27, k141_51_28, k141_74_189, k141_51_16, k141_19_16, k141_74_199, k141_74_361, k141_14_85, k141_19_98, k141_36_114, k141_36_7, k141_63_35, k141_74_362, k141_28_17, k141_46_2, k141_63_63, k141_74_120, k141_19_87, k141_74_201, k141_36_273, k141_63_43, k141_19_3, k141_19_34, k141_48_20, k141_74_124, k141_36_280, k141_39_22, k141_39_87, k141_74_332, k141_74_98, k141_74_94, k141_39_85, k141_74_16, k141_63_18, k141_74_242, k141_74_121, k141_74_356, k141_36_180, k141_74_320, k141_74_10, k141_74_297, k141_73_111, k141_61_49, k141_48_156, k141_73_101, k141_10_80, k141_74_214, k141_36_113, k141_56_18, k141_48_181, k141_48_182, k141_36_90, k141_74_159, k141_61_29, k141_39_7, k141_48_148, k141_74_212, k141_10_39, k141_48_158, k141_10_50, k141_74_215, k141_74_64, k141_36_32

Subsystem: Cofactor and Prosthetic Group Biosynthesis